Metabolic pathways - Camelus dromedarius (Arabian camel) (part 8 of 14)
KEGG pathway cdk01100
Organism: Camelus dromedarius (Arabian camel) (Eukaryotes > Animals > Mammals > Artiodactyla)
Projected from a reference pathway through KEGG orthologs, so not all of it need apply to this organism.

## Further reactions
  L-erythro-4-Hydroxyglutamate <=> L-4-Hydroxyglutamate semialdehyde. L-erythro-4-Hydroxyglutamate + NADH + H+ <=> L-4-Hydroxyglutamate semialdehyde + NAD+ + H2O (R05051, EC 1.2.1.88). Catalysed by 1-pyrroline-5-carboxylate dehydrogenase: ALDH4A1.
  L-Serine + Glyoxylate <=> Glycine + Hydroxypyruvate. L-Serine + Pyruvate <=> Hydroxypyruvate + L-Alanine (R00585, EC 2.6.1.51). Catalysed by alanine-glyoxylate transaminase / serine-glyoxylate transaminase / serine-pyruvate transaminase: AGXT.
  Pyridoxine <=> Pyridoxine phosphate. ATP + Pyridoxine <=> ADP + Pyridoxine phosphate (R01909, EC 2.7.1.35). Catalysed by pyridoxine kinase: PDXK (105106081).
  Pyridoxine <=> Pyridoxine phosphate. Pyridoxine + Orthophosphate <=> Pyridoxine phosphate + H2O (R01911, EC 3.1.3.74). Catalysed by pyridoxal phosphatase: PDXP (116156496); pyridoxal phosphate phosphatase PHOSPHO2: PHOSPHO2 (105091073).
  Hydroxypyruvate <=> 2-Hydroxy-3-oxopropanoate (R01394, EC 5.3.1.22). Catalysed by hydroxypyruvate isomerase: HYI (105090905).
  Glycine <=> L-2-Amino-3-oxobutanoic acid. Acetyl-CoA + Glycine <=> CoA + L-2-Amino-3-oxobutanoic acid (R00371, EC 2.3.1.29). Catalysed by glycine C-acetyltransferase: GCAT (105091964).
  Glycine <=> L-Threonine. L-Threonine <=> Glycine + Acetaldehyde (R00751, EC 4.1.2.48). Catalysed by threonine aldolase: 105092200.
  L-Threonine <=> L-2-Amino-3-oxobutanoic acid. L-Threonine + NAD+ <=> L-2-Amino-3-oxobutanoic acid + NADH + H+ (R01465, EC 1.1.1.103). Catalysed by threonine 3-dehydrogenase: 105101953.
  L-Aspartate <=> N-Acetyl-L-aspartate. Acetyl-CoA + L-Aspartate <=> CoA + N-Acetyl-L-aspartate (R00487, EC 2.3.1.17). Catalysed by aspartate N-acetyltransferase: ASPNAT (105100865).
  L-Aspartate <=> N-Acetyl-L-aspartate. N-Acetyl-L-aspartate + H2O <=> Acetate + L-Aspartate (R00488, EC 3.5.1.15). Catalysed by aspartoacylase: 105106230, 105106295, 116157879.
  D-Aspartate <=> Oxaloacetate. D-Aspartate + H2O + Oxygen <=> Oxaloacetate + Ammonia + Hydrogen peroxide (R00359, EC 1.4.3.1). Catalysed by D-aspartate oxidase: DDO (105097102).
  Acetate <=> Acetyl-CoA. Acetyl-CoA + H2O <=> CoA + Acetate (R00227, EC 3.1.2.1). Catalysed by acetyl-CoA hydrolase: ACOT12 (105084844).
  Acetate <=> Acetyl adenylate. ATP + Acetate <=> Diphosphate + Acetyl adenylate (R00316, EC 6.2.1.1). Catalysed by acetyl-CoA synthetase: ACSS2, ACSS1.
  Acetyl adenylate <=> Acetyl-CoA. Acetyl adenylate + CoA <=> AMP + Acetyl-CoA (R00236, EC 6.2.1.1). Catalysed by acetyl-CoA synthetase: ACSS2, ACSS1.
  Acetaldehyde <=> Acetate. Acetaldehyde + NAD+ + H2O <=> Acetate + NADH + H+ (R00710, EC 1.2.1.3). Catalysed by aldehyde dehydrogenase (NAD+): ALDH3A2, ALDH16A1, ALDH2; aldehyde dehydrogenase family 9 member A1: ALDH9A1; aldehyde dehydrogenase family 7 member A1: ALDH7A1.
  Acetaldehyde <=> Acetate. Acetaldehyde + NADP+ + H2O <=> Acetate + NADPH + H+ (R00711, EC 1.2.1.5). Catalysed by aldehyde dehydrogenase (NAD(P)+): ALDH3A1, ALDH3B1, 105104411.
  Pyruvate <=> (R)-Lactate. (R)-Lactate + 2 Ferricytochrome c <=> Pyruvate + 2 Ferrocytochrome c + 2 H+ (R00197, EC 1.1.2.4). Catalysed by D-lactate dehydrogenase (cytochrome): LDHD (105101704).
  Acetyl phosphate <=> Acetate. Acetyl phosphate + H2O <=> Acetate + Orthophosphate (R00317, EC 3.6.1.7). Catalysed by acylphosphatase: ACYP1 (105086090), ACYP2 (105097214).
  Pyruvate <=> Acetyl-CoA. Pyruvate + CoA + NAD+ <=> Acetyl-CoA + CO2 + NADH + H+ (R00209, EC 1.2.1.104). Catalysed by pyruvate dehydrogenase E1 component subunit alpha: PDHA2 (105089532), PDHA1 (105095309); pyruvate dehydrogenase E1 component subunit beta: PDHB (105089807); dihydrolipoyl dehydrogenase: DLD; pyruvate dehydrogenase E2 component (dihydrolipoyllysine-residue acetyltransferase): DLAT (105094083).
  Pyruvate <=> (S)-Lactate. (S)-Lactate + NAD+ <=> Pyruvate + NADH + H+ (R00703, EC 1.1.1.27). Catalysed by L-lactate dehydrogenase: 105095329, 105095330, LDHB (105096484), LDHAL6B (105100946).
  Pyruvate <=> L-Cysteine. L-Cysteine + H2O <=> Hydrogen sulfide + Pyruvate + Ammonia (R00782, EC 4.4.1.1, 4.4.1.13). Catalysed by kynurenine---oxoglutarate transaminase / cysteine-S-conjugate beta-lyase / glutamine---phenylpyruvate transaminase: KYAT3, KYAT1; cystathionine gamma-lyase: CTH.
  L-Cystine <=> Thiocysteine. L-Cystine + H2O <=> Pyruvate + Ammonia + Thiocysteine (R02408, EC 4.4.1.1, 4.4.1.13). Catalysed by kynurenine---oxoglutarate transaminase / cysteine-S-conjugate beta-lyase / glutamine---phenylpyruvate transaminase: KYAT3, KYAT1; cystathionine gamma-lyase: CTH.
  L-Cysteate <=> 3-Sulfopyruvate. L-Cysteate + 2-Oxoglutarate <=> 3-Sulfopyruvate + L-Glutamate (R02433, EC 2.6.1.1). Catalysed by aspartate aminotransferase, cytoplasmic: GOT1, GOT1L1; aspartate aminotransferase, mitochondrial: GOT2.
  Pyruvate <=> Mercaptopyruvate. Mercaptopyruvate + Thioredoxin <=> Hydrogen sulfide + Pyruvate + Thioredoxin disulfide (R03105, EC 2.8.1.2). Catalysed by thiosulfate/3-mercaptopyruvate sulfurtransferase: TST (105101574), MPST (105101575).
  Mercaptopyruvate <=> L-Cysteine. L-Cysteine + 2-Oxoglutarate <=> Mercaptopyruvate + L-Glutamate (R00895, EC 2.6.1.3). Catalysed by cysteine transaminase: CISD1 (105093840).
  3-Sulfinylpyruvate <=> 3-Sulfino-L-alanine. 3-Sulfino-L-alanine + 2-Oxoglutarate <=> 3-Sulfinylpyruvate + L-Glutamate (R02619, EC 2.6.1.1). Catalysed by aspartate aminotransferase, cytoplasmic: GOT1, GOT1L1; aspartate aminotransferase, mitochondrial: GOT2.
  3-Sulfino-L-alanine <=> L-Cysteine. L-Cysteine + Oxygen <=> 3-Sulfino-L-alanine (R00893, EC 1.13.11.20). Catalysed by cysteine dioxygenase: CDO1 (105095368).
  L-Cysteine + [Enzyme]-cysteine <=> [Enzyme]-S-sulfanylcysteine. [Enzyme]-cysteine + L-Cysteine <=> [Enzyme]-S-sulfanylcysteine + L-Alanine (R07460, EC 2.8.1.7). Catalysed by cysteine desulfurase: NFS1 (105084970).
  3-Sulfino-L-alanine <=> Hypotaurine. 3-Sulfino-L-alanine <=> Hypotaurine + CO2 (R02466, EC 4.1.1.15, 4.1.1.29). Catalysed by glutamate decarboxylase: 105089013, GAD1, GAD2; sulfinoalanine decarboxylase / aspartate 1-decarboxylase: GADL1, CSAD.
  Taurine <=> L-Cysteate. L-Cysteate <=> Taurine + CO2 (R01682, EC 4.1.1.15, 4.1.1.29). Catalysed by glutamate decarboxylase: 105089013, GAD1, GAD2; sulfinoalanine decarboxylase / aspartate 1-decarboxylase: GADL1, CSAD.
  Hypotaurine <=> Taurine. Hypotaurine + NADPH + H+ + Oxygen <=> Taurine + NADP+ + H2O (R12959, EC 1.8.1.-). Catalysed by dimethylaniline monooxygenase (N-oxide forming) / hypotaurine monooxygenase: 105092755, 105092757, FMO2 (105092758), FMO1 (105092759), FMO4 (105092760), 105092788, FMO5 (105094318).
  Mercaptopyruvate <=> L-Cysteine. L-Cysteine + 2-Oxoglutarate <=> Mercaptopyruvate + Glutamate (R00896, EC 2.6.1.1). Catalysed by aspartate aminotransferase, cytoplasmic: GOT1, GOT1L1; aspartate aminotransferase, mitochondrial: GOT2.
  Phosphoenolpyruvate <=> Pyruvate. Nucleoside triphosphate + Pyruvate <=> NDP + Phosphoenolpyruvate (R02320, EC 2.7.1.40). Catalysed by pyruvate kinase: PKM; pyruvate kinase isozymes R/L: PKLR.
  Oxaloacetate <=> L-Aspartate. L-Aspartate + H2O + Oxygen <=> Oxaloacetate + Ammonia + Hydrogen peroxide (R00357, EC 1.4.3.2). Catalysed by L-amino-acid oxidase: 105090941, 105094151, IL4I1.
  2-Oxoglutarate <=> Succinyl-CoA. 2-Oxoglutarate + CoA + NAD+ <=> Succinyl-CoA + CO2 + NADH + H+ (R08549, EC 1.2.1.105). Catalysed by 2-oxoglutarate dehydrogenase E1 component: OGDHL, OGDH; dihydrolipoyl dehydrogenase: DLD; 2-oxoglutarate dehydrogenase E2 component (dihydrolipoamide succinyltransferase): DLST.
  D-Glutamate <=> D-Glutamine. D-Glutamine + H2O <=> D-Glutamate + Ammonia (R01579, EC 3.5.1.2). Catalysed by glutaminase: GLS2, GLS.
  D-Glutamate <=> 5-Oxo-D-proline. D-Glutamate <=> 5-Oxo-D-proline + H2O (R01583, EC 4.2.1.48). Catalysed by D-glutamate cyclase: DGLUCY (105095965).
  trans,trans-Farnesyl diphosphate <=> Squalene. 2 trans,trans-Farnesyl diphosphate + NADPH + H+ <=> Squalene + 2 Diphosphate + NADP+ (R06223, EC 2.5.1.21). Catalysed by farnesyl-diphosphate farnesyltransferase: FDFT1.
  Lanosterol <=> 4,4-Dimethyl-5alpha-cholesta-8,14,24-trien-3beta-ol. Lanosterol + 6 Reduced ferredoxin + 6 H+ + 3 Oxygen <=> 4,4-Dimethyl-5alpha-cholesta-8,14,24-trien-3beta-ol + Formate + 6 Oxidized ferredoxin + 4 H2O (R12323, EC 1.14.15.36). Catalysed by sterol 14alpha-demethylase: 105087385.
  Zymosterol <=> 5alpha-Cholesta-7,24-dien-3beta-ol (R04804, EC 5.3.3.5). Catalysed by cholestenol Delta-isomerase: EBP.
  Desmosterol <=> Cholesterol. Cholesterol + NADP+ <=> Desmosterol + H+ + NADPH (R01457, EC 1.3.1.72). Catalysed by Delta24-sterol reductase: DHCR24.
  7-Dehydrodesmosterol <=> 7-Dehydrocholesterol. 7-Dehydrodesmosterol + NADPH + H+ <=> 7-Dehydrocholesterol + NADP+ (R07507, EC 1.3.1.72). Catalysed by Delta24-sterol reductase: DHCR24.
  Lathosterol <=> 5alpha-Cholesta-7,24-dien-3beta-ol. Lathosterol + NADP+ <=> 5alpha-Cholesta-7,24-dien-3beta-ol + NADPH + H+ (R05703, EC 1.3.1.72). Catalysed by Delta24-sterol reductase: DHCR24.
  2-Methylpropanoyl-CoA <=> 2-Methylprop-2-enoyl-CoA. 2-Methylpropanoyl-CoA + Acceptor <=> 2-Methylprop-2-enoyl-CoA + Reduced acceptor (R02661, EC 1.3.8.1, 1.3.8.5, 1.3.8.7, 1.3.99.-). Catalysed by butyryl-CoA dehydrogenase: ACADS; acyl-CoA dehydrogenase: ACADM; short-chain 2-methylacyl-CoA dehydrogenase: ACADSB; isobutyryl-CoA dehydrogenase: ACAD8 (105104234).
  2-Methylprop-2-enoyl-CoA <=> (S)-3-Hydroxyisobutyryl-CoA. 2-Methylprop-2-enoyl-CoA + H2O <=> (S)-3-Hydroxyisobutyryl-CoA (R04224, EC 4.2.1.17). Catalysed by enoyl-CoA hydratase: ECHS1; enoyl-CoA hydratase / 3-hydroxyacyl-CoA dehydrogenase / 3,2-trans-enoyl-CoA isomerase: EHHADH; enoyl-CoA hydratase / long-chain 3-hydroxyacyl-CoA dehydrogenase: HADHA.
  (S)-3-Hydroxyisobutyryl-CoA <=> (S)-3-Hydroxyisobutyrate. (S)-3-Hydroxyisobutyryl-CoA + H2O <=> CoA + (S)-3-Hydroxyisobutyrate (R05064, EC 3.1.2.4). Catalysed by 3-hydroxyisobutyryl-CoA hydrolase: HIBCH.
  (S)-3-Hydroxyisobutyrate <=> (S)-Methylmalonate semialdehyde. (S)-3-Hydroxyisobutyrate + NAD+ <=> (S)-Methylmalonate semialdehyde + NADH + H+ (R05066, EC 1.1.1.31). Catalysed by 3-hydroxyisobutyrate dehydrogenase: HIBADH (105095830).
  (S)-Methylmalonate semialdehyde <=> Propanoyl-CoA. (S)-Methylmalonate semialdehyde + CoA + NAD+ <=> Propanoyl-CoA + CO2 + NADH + H+ (R00935, EC 1.2.1.27). Catalysed by malonate-semialdehyde dehydrogenase (acetylating) / methylmalonate-semialdehyde dehydrogenase: ALDH6A1.
  (S)-Methylmalonate semialdehyde <=> Methylmalonate. (S)-Methylmalonate semialdehyde + NAD+ + H2O <=> Methylmalonate + NADH + H+ (R03869, EC 1.2.1.3). Catalysed by aldehyde dehydrogenase (NAD+): ALDH3A2, ALDH16A1, ALDH2; aldehyde dehydrogenase family 9 member A1: ALDH9A1; aldehyde dehydrogenase family 7 member A1: ALDH7A1.
  (S)-Methylmalonate semialdehyde <=> Methylmalonate. Methylmalonate + Hydrogen peroxide <=> (S)-Methylmalonate semialdehyde + Oxygen + H2O (R03871, EC 1.2.3.1). Catalysed by aldehyde oxidase: 105099168, 105099169, 105099170.
  (S)-Methylmalonate semialdehyde <=> L-3-Aminoisobutanoate. L-3-Aminoisobutanoate + 2-Oxoglutarate <=> (S)-Methylmalonate semialdehyde + L-Glutamate (R04188, EC 2.6.1.22). Catalysed by 4-aminobutyrate aminotransferase / (S)-3-amino-2-methylpropionate transaminase: ABAT.
  2-Methylpropanoyl-CoA <=> [Dihydrolipoyllysine-residue (2-methylpropanoyl)transferase] S-(2-methylpropanoyl)dihydrolipoyllysine. 2-Methylpropanoyl-CoA + Enzyme N6-(dihydrolipoyl)lysine <=> CoA + [Dihydrolipoyllysine-residue (2-methylpropanoyl)transferase] S-(2-methylpropanoyl)dihydrolipoyllysine (R02662, EC 2.3.1.168). Catalysed by 2-oxoisovalerate dehydrogenase E2 component (dihydrolipoyl transacylase): DBT.
  (9Z,12Z,15Z)-Octadecatrienoic acid <=> Phosphatidylcholine. Phosphatidylcholine + H2O <=> 1-Acyl-sn-glycero-3-phosphocholine + (9Z,12Z,15Z)-Octadecatrienoic acid (R07859, EC 3.1.1.4). Catalysed by secretory phospholipase A2: PLA2G2A (105088845), PLA2G5 (105088846), PLA2G2D (105088847), PLA2G2C (105088848), PLA2G2F (105088887), PLA2G12A (105089899), 105091384, PLA2G12B (105092473), PLA2G3 (105099428), PLA2G1B (105101999), PLA2G2E (105103971); phospholipase B1, membrane-associated: PLB1 (105098563); cytosolic phospholipase A2: PLA2G4B (105096850), PLA2G4A (105099290), PLA2G4E (105101745), PLA2G4F (105101759), PLA2G4D (105101760); calcium-independent phospholipase A2: PLA2G6 (105091954); HRAS-like suppressor 3: PLAAT3 (105101524).
  Phosphatidylcholine <=> Phosphatidate. Phosphatidylcholine + H2O <=> Phosphatidate + Choline (R01310, EC 3.1.4.4). Catalysed by phospholipase D1/2: PLD1 (105085948), PLD2 (105101475); phospholipase D3/4: PLD3 (105093341), PLD4 (105104846).
  Phosphatidylcholine <=> Phosphatidylserine. Phosphatidylcholine + L-Serine <=> Phosphatidylserine + Choline (R07377). Catalysed by phosphatidylserine synthase 1: PTDSS1 (105090559).
  (9Z,12Z,15Z)-Octadecatrienoic acid <=> Phosphatidylcholine. Phosphatidylcholine + H2O <=> 2-Acyl-sn-glycero-3-phosphocholine + (9Z,12Z,15Z)-Octadecatrienoic acid (R07860, EC 3.1.1.32). Catalysed by HRAS-like suppressor 3: PLAAT3.
  Phenylpyruvate <=> 2-Hydroxyphenylacetate. Phenylpyruvate + Oxygen <=> 2-Hydroxyphenylacetate + CO2 (R01372, EC 1.13.11.27). Catalysed by 4-hydroxyphenylpyruvate dioxygenase: HPD.
  Phenylpyruvate <=> 2-Hydroxy-3-phenylpropenoate (R01378, EC 5.3.2.1). Catalysed by phenylpyruvate tautomerase: MIF (105095204).
  L-Phenylalanine <=> Phenylpyruvate. L-Phenylalanine + H2O + Oxygen <=> Phenylpyruvate + Ammonia + Hydrogen peroxide (R00689, EC 1.4.3.2). Catalysed by L-amino-acid oxidase: 105090941, 105094151, IL4I1.
  Phenylacetic acid <=> Phenylacetaldehyde. Phenylacetaldehyde + NAD+ + H2O <=> Phenylacetic acid + NADH + H+ (R02536, EC 1.2.1.5). Catalysed by aldehyde dehydrogenase (NAD(P)+): ALDH3A1, ALDH3B1, 105104411.
  Phenylacetic acid <=> Phenylacetaldehyde. Phenylacetaldehyde + NADP+ + H2O <=> Phenylacetic acid + NADPH + H+ (R02537, EC 1.2.1.5). Catalysed by aldehyde dehydrogenase (NAD(P)+): ALDH3A1, ALDH3B1, 105104411.
  3-Fumarylpyruvate <=> Fumarate + Pyruvate. 3-Fumarylpyruvate + H2O <=> Fumarate + Pyruvate (R01085, EC 3.7.1.5). Catalysed by acylpyruvate hydrolase: FAHD1 (105099732), 105102070.
  Gentisate aldehyde <=> 2,5-Dihydroxybenzoate. 2,5-Dihydroxybenzoate + Hydrogen peroxide <=> Gentisate aldehyde + Oxygen + H2O (R02657, EC 1.2.3.1). Catalysed by aldehyde oxidase: 105099168, 105099169, 105099170.
  L-Phenylalanine <=> Phenethylamine. L-Phenylalanine <=> Phenethylamine + CO2 (R00699, EC 4.1.1.28). Catalysed by aromatic-L-amino-acid/L-tryptophan decarboxylase: DDC.
  L-Phenylalanine <=> L-Tyrosine. Tetrahydrobiopterin + L-Phenylalanine + Oxygen <=> Dihydrobiopterin + L-Tyrosine + H2O (R01795, EC 1.14.16.1). Catalysed by phenylalanine-4-hydroxylase: PAH (105097469).
  L-Tyrosine + 3,4-Dihydroxy-L-phenylalanine <=> Dopaquinone. 3,4-Dihydroxy-L-phenylalanine + L-Tyrosine + Oxygen <=> Dopaquinone + 3,4-Dihydroxy-L-phenylalanine + H2O (R02078, EC 1.14.18.1). Catalysed by tyrosinase: TYR.
  3-(4-Hydroxyphenyl)pyruvate <=> 2-Hydroxy-3-(4-hydroxyphenyl)propenoate (R03342, EC 5.3.2.1). Catalysed by phenylpyruvate tautomerase: MIF.
  4-Hydroxyphenylacetaldehyde <=> 4-Hydroxyphenylacetate. 4-Hydroxyphenylacetaldehyde + NAD+ + H2O <=> 4-Hydroxyphenylacetate + NADH + H+ (R02695, EC 1.2.1.5). Catalysed by aldehyde dehydrogenase (NAD(P)+): ALDH3A1, ALDH3B1, 105104411.
  4-Hydroxyphenylacetaldehyde <=> 4-Hydroxyphenylacetate. 4-Hydroxyphenylacetaldehyde + NADP+ + H2O <=> 4-Hydroxyphenylacetate + NADPH + H+ (R02697, EC 1.2.1.5). Catalysed by aldehyde dehydrogenase (NAD(P)+): ALDH3A1, ALDH3B1, 105104411.
  Mandelonitrile <=> Prunasin. Prunasin + H2O <=> Mandelonitrile + D-Glucose (R02558, EC 3.2.1.21). Catalysed by beta-glucosidase: 105098359.
  Prunasin <=> Amygdalin. Prunasin + D-Glucose <=> Amygdalin + H2O (R02985, EC 3.2.1.21). Catalysed by beta-glucosidase: 105098359.
  Quercetin <=> Isoquercitrin. Isoquercitrin + H2O <=> Quercetin + beta-D-Glucose (R13065, EC 3.2.1.21). Catalysed by beta-glucosidase: 105098359.
  4-Coumaryl alcohol <=> p-Hydroxyphenyl lignin (R04007, EC 1.11.1.7). Catalysed by peroxiredoxin 6: PRDX6 (105092775).
  Coniferyl alcohol <=> Guaiacyl lignin (R02596, EC 1.11.1.7). Catalysed by peroxiredoxin 6: PRDX6.
  Sinapyl alcohol <=> Syringyl lignin (R03919, EC 1.11.1.7). Catalysed by peroxiredoxin 6: PRDX6.
  cis-Aconitate <=> Itaconate. cis-Aconitate <=> Itaconate + CO2 (R02243, EC 4.1.1.6). Catalysed by aconitate decarboxylase: ACOD1 (105103146).
  Citrate <=> beta-Citryl-L-glutamate. ATP + Citrate + L-Glutamate <=> ADP + Orthophosphate + beta-Citryl-L-glutamate (R10677, EC 6.3.1.17). Catalysed by beta-citrylglutamate/N-acetylaspartylglutamate synthase: RIMKLB (105098170).
  3-Phospho-D-glyceroyl phosphate <=> 2,3-Bisphospho-D-glycerate (R01662, EC 5.4.2.4). Catalysed by bisphosphoglycerate/phosphoglycerate mutase: BPGM.
  2,3-Bisphospho-D-glycerate <=> 3-Phospho-D-glycerate. 2,3-Bisphospho-D-glycerate + Protein histidine <=> 3-Phospho-D-glycerate + Protein N(tau)-phospho-L-histidine (R01516, EC 5.4.2.11). Catalysed by bisphosphoglycerate/phosphoglycerate mutase: BPGM.
  2,3-Bisphospho-D-glycerate <=> 2-Phospho-D-glycerate. 2,3-Bisphospho-D-glycerate + H2O <=> 2-Phospho-D-glycerate + Orthophosphate (R09532, EC 3.1.3.80). Catalysed by multiple inositol-polyphosphate phosphatase / 2,3-bisphosphoglycerate 3-phosphatase: MINPP1 (105088961).
  D-Ribulose 5-phosphate <=> D-Ribulose. ATP + D-Ribulose <=> ADP + D-Ribulose 5-phosphate (R01526, EC 2.7.1.47). Catalysed by D-ribulokinase: FGGY (105092806).
  GTP <=> GMP. GTP + H2O <=> GMP + Diphosphate (R00426, EC 3.6.1.9). Catalysed by ectonucleotide pyrophosphatase/phosphodiesterase family member 1/3: ENPP3, ENPP1.
  GMP <=> GDP. GDP + H2O <=> GMP + Orthophosphate (R00328, EC 3.6.1.5, 3.6.1.6). Catalysed by apyrase: ENTPD1, ENTPD3, ENTPD8; ectonucleoside triphosphate diphosphohydrolase 5/6: ENTPD5 (105086117), ENTPD6 (105099848); soluble calcium-activated nucleotidase 1: CANT1 (105105800); ectonucleoside triphosphate diphosphohydrolase 4: ENTPD4 (105102460).
  GDP <=> GTP. GTP + H2O <=> GDP + Orthophosphate (R00335, EC 3.6.1.5). Catalysed by apyrase: ENTPD1, ENTPD3, ENTPD8.
  Guanosine 3'-diphosphate 5'-triphosphate <=> Guanosine 3',5'-bis(diphosphate). Guanosine 3'-diphosphate 5'-triphosphate + H2O <=> Guanosine 3',5'-bis(diphosphate) + Orthophosphate (R03409, EC 3.6.1.11). Catalysed by exopolyphosphatase: PRUNE1 (105103200).
  Guanosine 3',5'-bis(diphosphate) <=> GDP. Guanosine 3',5'-bis(diphosphate) + H2O <=> GDP + Diphosphate (R00336, EC 3.1.7.2). Catalysed by guanosine-3',5'-bis(diphosphate) 3'-pyrophosphohydrolase: HDDC3 (105094694).
  GDP <=> GTP. GTP + Pyruvate <=> GDP + Phosphoenolpyruvate (R00430, EC 2.7.1.40). Catalysed by pyruvate kinase: PKM; pyruvate kinase isozymes R/L: PKLR.
  GTP <=> 3',5'-Cyclic GMP. GTP <=> 3',5'-Cyclic GMP + Diphosphate (R00434, EC 4.6.1.1, 4.6.1.2). Catalysed by adenylate cyclase 1: ADCY1 (105095715); adenylate cyclase 2: ADCY2 (105094039); adenylate cyclase 3: ADCY3 (105100030); adenylate cyclase 4: ADCY4 (105102432); adenylate cyclase 5: ADCY5 (105090284); adenylate cyclase 6: ADCY6 (105103816); adenylate cyclase 7: ADCY7 (105097528); adenylate cyclase 8: ADCY8 (105096450); adenylate cyclase 9: ADCY9 (105099828); adenylate cyclase 10: 105086742, ADCY10 (105092727); guanylate cyclase soluble subunit alpha: GUCY1A2 (105099193), GUCY1A1 (105101181); guanylate cyclase soluble subunit beta: 105091014, GUCY1B1 (105101179); heat-stable enterotoxin receptor: GUCY2C (105096521); guanylate cyclase 2D/E: 105098241, GUCY2D (105102998); guanylate cyclase 2F: GUCY2F (105093187); atrial natriuretic peptide receptor 1: NPR1 (105089423); atrial natriuretic peptide receptor 2: NPR2 (105102284).
  3',5'-Cyclic GMP <=> GMP. 3',5'-Cyclic GMP + H2O <=> GMP (R01234, EC 3.1.4.17, 3.1.4.35). Catalysed by rod cGMP-specific 3',5'-cyclic phosphodiesterase subunit alpha: PDE6A (105097028); cGMP-inhibited 3',5'-cyclic phosphodiesterase B: PDE3B (105086706); dual 3',5'-cyclic-AMP and -GMP phosphodiesterase 11: PDE11A (105098546); calcium/calmodulin-dependent 3',5'-cyclic nucleotide phosphodiesterase: PDE1C (105095855), PDE1A (105098814), PDE1B (105100999); rod cGMP-specific 3',5'-cyclic phosphodiesterase subunit beta: PDE6B (105100794); cone cGMP-specific 3',5'-cyclic phosphodiesterase subunit alpha': PDE6C (105084241); retinal rod rhodopsin-sensitive cGMP 3',5'-cyclic phosphodiesterase subunit delta: PDE6D (105093747); retinal rod rhodopsin-sensitive cGMP 3',5'-cyclic phosphodiesterase subunit gamma: PDE6G (105105713); retinal cone rhodopsin-sensitive cGMP 3',5'-cyclic phosphodiesterase subunit gamma: PDE6H (105096509); high affinity cGMP-specific 3',5'-cyclic phosphodiesterase 9: PDE9A (105105843); cGMP-specific 3',5'-cyclic phosphodiesterase: PDE5A (105093648); cGMP-dependent 3',5'-cyclic phosphodiesterase: PDE2A (105096768); cAMP and cAMP-inhibited cGMP 3',5'-cyclic phosphodiesterase 10: PDE10A (105086282); cGMP-inhibited 3',5'-cyclic phosphodiesterase A: PDE3A (105096493).
  Guanine <=> GMP. GMP + Diphosphate <=> Guanine + 5-Phospho-alpha-D-ribose 1-diphosphate (R01229, EC 2.4.2.8). Catalysed by hypoxanthine phosphoribosyltransferase: HPRT1 (105097040).
  Xanthine <=> Xanthosine 5'-phosphate. Xanthosine 5'-phosphate + Diphosphate <=> Xanthine + 5-Phospho-alpha-D-ribose 1-diphosphate (R02142, EC 2.4.2.8). Catalysed by hypoxanthine phosphoribosyltransferase: HPRT1.
  Xanthosine 5'-phosphate <=> Xanthosine. Xanthosine 5'-phosphate + H2O <=> Xanthosine + Orthophosphate (R02719, EC 3.1.3.5). Catalysed by 5'-nucleotidase: NT5DC4, NT5C1B, NT5C2, NT5M, NT5C1A, NT5C; 5'-nucleotidase: NT5E.
  Xanthosine <=> Xanthine. Xanthosine + Orthophosphate <=> Xanthine + alpha-D-Ribose 1-phosphate (R02297, EC 2.4.2.1). Catalysed by purine-nucleoside phosphorylase: PNP.
  1-Methylxanthine <=> 1,7-Dimethylxanthine. 1,7-Dimethylxanthine <=> 1-Methylxanthine (R07943, EC 1.14.14.1). Catalysed by cytochrome P450 family 1 subfamily A2: 105087261.
  1,7-Dimethylxanthine <=> 5-Acetylamino-6-formylamino-3-methyluracil (R07940, EC 2.3.1.5). Catalysed by arylamine N-acetyltransferase: 105086440.
  1,7-Dimethylxanthine <=> 1,7-Dimethyluric acid (R07945, EC 1.14.14.1). Catalysed by cytochrome P450 family 1 subfamily A2: 105087261.
  1,7-Dimethylxanthine <=> 1,7-Dimethyluric acid. 1,7-Dimethylxanthine + Oxygen + H2O <=> 1,7-Dimethyluric acid + Hydrogen peroxide (R07977, EC 1.17.3.2). Catalysed by xanthine dehydrogenase/oxidase: XDH.
  dGTP <=> dGMP. dGTP + H2O <=> dGMP + Diphosphate (R01855, EC 3.6.1.-). Catalysed by XTP/dITP diphosphohydrolase: ITPA (105096030).
  Deoxyguanosine <=> dGMP. ATP + Deoxyguanosine <=> ADP + dGMP (R01967, EC 2.7.1.113). Catalysed by deoxycitidine/deoxyadenosine/deoxyguanosine kinase: DCK (105091182); deoxyguanosine kinase: DGUOK (105096565).
  Deoxyguanosine <=> dGMP. dGMP + H2O <=> Deoxyguanosine + Orthophosphate (R01968, EC 3.1.3.5, 3.1.3.89). Catalysed by 5'-nucleotidase: NT5DC4, NT5C1B, NT5C2, NT5M, NT5C1A, NT5C; 5'-deoxynucleotidase: HDDC2 (105096316); 5'-nucleotidase: NT5E.
  Deoxyguanosine <=> Guanine. Deoxyguanosine + Orthophosphate <=> Guanine + 2-Deoxy-D-ribose 1-phosphate (R01969, EC 2.4.2.1). Catalysed by purine-nucleoside phosphorylase: PNP.
  Dihydrofolate <=> Folate. Dihydrofolate + NAD+ <=> Folate + NADH + H+ (R02235, EC 1.5.1.3). Catalysed by dihydrofolate reductase: DHFR.
  Folate <=> Tetrahydrofolate. Tetrahydrofolate + 2 NAD+ <=> Folate + 2 NADH + 2 H+ (R00937, EC 1.5.1.3). Catalysed by dihydrofolate reductase: DHFR.
  Tetrahydrofolate <=> 10-Formyltetrahydrofolate. 10-Formyltetrahydrofolate + NADP+ + H2O <=> Tetrahydrofolate + CO2 + NADPH + H+ (R00941, EC 1.5.1.6). Catalysed by formyltetrahydrofolate dehydrogenase: ALDH1L2 (105102962), ALDH1L1 (105104512).
  5,10-Methylenetetrahydrofolate <=> 5-Methyltetrahydrofolate. 5-Methyltetrahydrofolate + NADP+ <=> 5,10-Methylenetetrahydrofolate + NADPH + H+ (R01224, EC 1.5.1.53). Catalysed by methylenetetrahydrofolate reductase (NADPH): MTHFR (105107034).
  Tetrahydrofolate <=> Folinic acid. Folinic acid + L-Glutamate <=> Tetrahydrofolate + N-Formyl-L-glutamate (R03189, EC 2.1.2.5). Catalysed by glutamate formiminotransferase / formiminotetrahydrofolate cyclodeaminase: FTCD.
  Folinic acid <=> 5,10-Methenyltetrahydrofolate. ATP + Folinic acid + H+ <=> ADP + Orthophosphate + 5,10-Methenyltetrahydrofolate (R02301, EC 6.3.3.2). Catalysed by 5-formyltetrahydrofolate cyclo-ligase: MTHFS (105094749).
  5,10-Methenyltetrahydrofolate <=> 5-Formiminotetrahydrofolate. 5-Formiminotetrahydrofolate + H+ <=> 5,10-Methenyltetrahydrofolate + Ammonia (R02302, EC 4.3.1.4). Catalysed by glutamate formiminotransferase / formiminotetrahydrofolate cyclodeaminase: FTCD.
  Tetrahydrofolate <=> 10-Formyltetrahydrofolate. L-Methionyl-tRNA + 10-Formyltetrahydrofolate <=> Tetrahydrofolate + N-Formylmethionyl-tRNA (R03940, EC 2.1.2.9). Catalysed by methionyl-tRNA formyltransferase: MTFMT (105100533).
  Tetrahydrofolate <=> 5,10-Methenyltetrahydrofolate. 5'-Phosphoribosylglycinamide + 5,10-Methenyltetrahydrofolate + H2O <=> 5'-Phosphoribosyl-N-formylglycinamide + Tetrahydrofolate (R04326, EC 2.1.2.2). Catalysed by phosphoribosylamine--glycine ligase / phosphoribosylglycinamide formyltransferase / phosphoribosylformylglycinamidine cyclo-ligase: GART.
  Folate <=> Tetrahydrofolate. Tetrahydrofolate + 2 NADP+ <=> Folate + 2 NADPH + 2 H+ (R00940, EC 1.5.1.3). Catalysed by dihydrofolate reductase: DHFR.
  Dihydrofolate <=> Folate. Dihydrofolate + NADP+ <=> Folate + NADPH + H+ (R02236, EC 1.5.1.3). Catalysed by dihydrofolate reductase: DHFR.
  L-Methionine <=> 4-Methylthio-2-oxobutanoic acid. L-Methionine + H2O + Oxygen <=> 4-Methylthio-2-oxobutanoic acid + Ammonia + Hydrogen peroxide (R00648, EC 1.4.3.2). Catalysed by L-amino-acid oxidase: 105090941, 105094151, IL4I1.
  Methanethiol <=> Hydrogen sulfide. Methanethiol + Oxygen + H2O <=> Hydrogen sulfide + Formaldehyde + Hydrogen peroxide (R01851, EC 1.8.3.4). Catalysed by methanethiol oxidase: SELENBP1 (105103217).
  Thiosulfate <=> Sulfite. Thiosulfate + Cyanide ion <=> Sulfite + Thiocyanate (R01931, EC 2.8.1.1). Catalysed by thiosulfate/3-mercaptopyruvate sulfurtransferase: TST, MPST.
  ADP <=> AMP. ADP + H2O <=> AMP + Orthophosphate (R00122, EC 3.6.1.5). Catalysed by apyrase: ENTPD1, ENTPD3, ENTPD8.
  AMP <=> Adenosine. ATP + Adenosine <=> ADP + AMP (R00185, EC 2.7.1.20). Catalysed by adenosine kinase: ADK (105092448).
  Adenosine <=> Adenine. Adenosine + Orthophosphate <=> Adenine + alpha-D-Ribose 1-phosphate (R01561, EC 2.4.2.1). Catalysed by purine-nucleoside phosphorylase: PNP; purine-nucleoside/S-methyl-5'-thioadenosine phosphorylase / adenosine deaminase: LACC1.
  P1,P4-Bis(5'-adenosyl)tetraphosphate <=> ATP. P1,P4-Bis(5'-adenosyl)tetraphosphate + H2O <=> ATP + AMP (R00184, EC 3.6.1.17). Catalysed by bis(5'-nucleosidyl)-tetraphosphatase: NUDT2 (105085587).
  ATP <=> AMP. ATP + H2O <=> AMP + Diphosphate (R00087, EC 3.6.1.9). Catalysed by ectonucleotide pyrophosphatase/phosphodiesterase family member 1/3: ENPP3, ENPP1.
  ATP <=> 3',5'-Cyclic AMP. ATP <=> 3',5'-Cyclic AMP + Diphosphate (R00089, EC 4.6.1.1). Catalysed by adenylate cyclase 1: ADCY1; adenylate cyclase 2: ADCY2; adenylate cyclase 3: ADCY3; adenylate cyclase 4: ADCY4; adenylate cyclase 5: ADCY5; adenylate cyclase 6: ADCY6; adenylate cyclase 7: ADCY7; adenylate cyclase 8: ADCY8; adenylate cyclase 9: ADCY9; adenylate cyclase 10: 105086742, ADCY10.
  3',5'-Cyclic AMP <=> AMP. 3',5'-Cyclic AMP + H2O <=> AMP (R00191, EC 3.1.4.17, 3.1.4.53). Catalysed by cAMP-specific phosphodiesterase 4: PDE4D (105084725), PDE4A (105087635), PDE4B (105096675), PDE4C (105101872); cGMP-inhibited 3',5'-cyclic phosphodiesterase B: PDE3B; dual 3',5'-cyclic-AMP and -GMP phosphodiesterase 11: PDE11A; calcium/calmodulin-dependent 3',5'-cyclic nucleotide phosphodiesterase: PDE1C, PDE1A, PDE1B; cGMP-dependent 3',5'-cyclic phosphodiesterase: PDE2A; high affinity cAMP-specific 3',5'-cyclic phosphodiesterase 7: PDE7B (105092081), PDE7A (105095015); high affinity cAMP-specific and IBMX-insensitive 3',5'-cyclic phosphodiesterase 8: PDE8B (105084817), PDE8A (105094715); cAMP and cAMP-inhibited cGMP 3',5'-cyclic phosphodiesterase 10: PDE10A; cGMP-inhibited 3',5'-cyclic phosphodiesterase A: PDE3A.
  dATP <=> dADP. dATP + Pyruvate <=> dADP + Phosphoenolpyruvate (R01138, EC 2.7.1.40). Catalysed by pyruvate kinase: PKM; pyruvate kinase isozymes R/L: PKLR.
  dADP <=> dAMP. ATP + dAMP <=> ADP + dADP (R01547, EC 2.7.4.3). Catalysed by adenylate kinase: AK8, AK2, 105091791, AK1, AK7, AK5, AK4; adenylate kinase: AK6; adenylate/nucleoside-diphosphate kinase: AK9.
